One subsystem of SRR9220484.asm1 (Gibbons-Lab/2021_microbiome_course_data), a genome-scale metabolic model of an organism or community that the file does not name: 21 reactions and 13 genes.
The model file names no subsystems; reactions are grouped by the subsystem or pathway that their identifiers have in BiGG, VMH, KEGG or MetaCyc, so a group may be only a fragment of its pathway.

1. Betaine-aldehyde dehydrogenase, EC 1.2.1.8
   Betaine aldehyde + H2O + NADP+ => Glycine betaine + 2 H+ + NADPH  (cytosol)
   Genes: k141_70_60

2. Glycine betaine demethylase
   Glycine betaine + H2O + O2 => N,N-Dimethylglycine + Formaldehyde + Hydrogen peroxide  (cytosol)
   Genes: k141_7_177

3. Dimethylglycine dehydrogenase
   N,N-Dimethylglycine + H2O + NAD+ <=> Formaldehyde + H+ + NADH + Sarcosine  (cytosol)
   Genes: k141_147_99 and k141_28_88

4. Sarcosine oxidase  tetrahydrofolate dependent
   O2 + Sarcosine + 5,6,7,8-Tetrahydrofolate => Glycine + Hydrogen peroxide + 5,10-Methylenetetrahydrofolate  (cytosol)
   Genes: k141_107_51

5. CHOLINE-SULFATASE-RXN, EC 3.1.6.6
   Choline sulfate + H2O => Choline + H+ + Sulfate  (cytosol)

6. Creatinase
   Creatine cytosol + H2O => Sarcosine + Urea  (cytosol)
   Genes: k141_53_71

7. Carnitine 3 dehydrogenase
   L-Carnitine + NAD+ => 3 dehydrocarnitine + H+ + NADH  (cytosol)

8. 3 oxoacid CoA transferase  Succinyl CoA dehydrocarnitine
   3 dehydrocarnitine + Succinyl-CoA => 3 dehydrocarnitine coenzyme A + Succinate  (cytosol)
   Genes: k141_128_171 and k141_128_172

9. Glycine betaine CoA C acetyltransferase
   CoA + 3 dehydrocarnitine coenzyme A <=> Acetyl-CoA + Glycine betaine coenzyme A  (cytosol)
   Genes: k141_30_185

10. Glycine betaine CoA thioesterase
   Glycine betaine coenzyme A + H2O => CoA + Glycine betaine + H+  (cytosol)

11. Gamma glutamyl delta amino valeric acid hydrolase
   Gamma glutamyl gamma delta Aminovalerate acid + H2O => 5-Aminopentanoate + L-Glutamate  (cytosol)
   Genes: k141_109_39

12. Gamma glutamyl cadaverine synthase
   1,5-Diaminopentane + ATP + L-Glutamate => ADP + Gamma glutamyl cadaverine synthase + H+ + Phosphate  (cytosol)
   Genes: k141_109_40

13. Gamma glutamyl cadaverine oxidase
   Gamma glutamyl cadaverine synthase + H2O + O2 => Gamma glutamyl delta Aminopentanal + Hydrogen peroxide + Ammonium  (cytosol)
   Genes: k141_109_36

14. Gamma glutamyl delta aminovalerate dehydrogenase
   Gamma glutamyl delta Aminopentanal + H2O + NAD+ <=> Gamma glutamyl gamma delta Aminovalerate acid + 2 H+ + NADH  (cytosol)
   Genes: k141_109_37

15. Gamma glutamyl diaminopropane synthase
   1 3 Diaminopropane + ATP + L-Glutamate => ADP + Gamma glutamyl diaminopropane + H+ + Phosphate  (cytosol)
   Genes: k141_109_40

16. Gamma glutamyl diaminopropane oxidase
   Gamma glutamyl diaminopropane + H2O + O2 => Gamma glutamyl beta Aminopropion aldehyde + Hydrogen peroxide + Ammonium  (cytosol)
   Genes: k141_109_36

17. Gamma glutamyl beta aminopropionate dehydrogenase
   Gamma glutamyl beta Aminopropion aldehyde + H2O + NAD+ <=> Gamma glutamyl gamma beta Aminopropionate + 2 H+ + NADH  (cytosol)
   Genes: k141_109_37

18. Gamma glutamyl beta aminopropionic acid hydrolase
   Gamma glutamyl gamma beta Aminopropionate + H2O => Beta-Alanine + L-Glutamate  (cytosol)
   Genes: k141_109_39

19. Gamma glutamyl spermidine synthase
   ATP + L-Glutamate + Spermidine => ADP + Gamma glutamyl spermidine + H+ + Phosphate  (cytosol)
   Genes: k141_109_40

20. Gamma glutamyl spermidine oxidase
   Gamma glutamyl spermidine + H2O + O2 => 1 3 Diaminopropane + Gamma-glutamyl-gamma-butyraldehyde + Hydrogen peroxide  (cytosol)
   Genes: k141_109_36

21. Gamma glutamyl gamma aminobutyric acid dehydrogenase
   Gamma-glutamyl-gamma-butyraldehyde + H2O + NAD+ <=> Gamma-glutamyl-gamma aminobutyric acid + 2 H+ + NADH  (cytosol)
   Genes: k141_109_37

Genes: k141_70_60, k141_53_71, k141_147_99, k141_28_88, k141_7_177, k141_109_39, k141_109_37, k141_109_36, k141_109_40, k141_30_185, k141_128_171, k141_128_172, k141_107_51

Subsystem: Alternate Carbon and Nitrogen source, Amines and Polyamines Metabolism